One subsystem of AGORA2 Salmonella enterica subsp enterica serovar Agona str 53 F 08, a genome-scale metabolic model of Salmonella enterica subsp enterica serovar Agona str 53 F 08, version 2.01: 4 reactions and 6 genes.

- Adenine + 5-Phospho-alpha-D-ribose 1-diphosphate -> AMP + Diphosphate in the cytosol. Adenine Phosphoribosyltransferase (EC 2.4.2.7, 2.4.2.8), encoded by WP_000127350.1 or SA53_RS08330. Rhea 16612; KEGG R00190; MetaNetX MNXR95482.
- Guanine + 5-Phospho-alpha-D-ribose 1-diphosphate -> GMP + Diphosphate in the cytosol. Guanine Phosphoribosyltransferase (EC 2.4.2.22, 2.4.2.7, 2.4.2.8), encoded by SA53_RS24870 or SA53_RS24670. Rhea 25427; KEGG R01229; MetaNetX MNXR100409.
- Hypoxanthine + 5-Phospho-alpha-D-ribose 1-diphosphate -> IMP + Diphosphate in the cytosol. Hypoxanthine Phosphoribosyltransferase (Hypoxanthine) (EC 2.4.2.8), encoded by SA53_RS24870. Rhea 17976; KEGG R01132; MetaNetX MNXR100752.
- 5-Phospho-alpha-D-ribose 1-diphosphate + uracil -> Diphosphate + UMP in the cytosol. uracil phosphoribosyltransferase (EC 2.4.2.9), encoded by (SA53_RS14575 or WP_000706208.1) and unknown gene. KEGG R00966; MetaNetX MNXR105142.

Subsystem: Nucleotide salvage pathway